AGORA2 Citrobacter freundii GTC 09629: Inositol phosphate metabolism
Organism: Citrobacter freundii GTC 09629
16 reactions and 12 genes.

reaction | equation | compartment | EC | gene rule | PMID
HMR_6549: 1-Phosphatidyl-1D-Myo-Inositol-3, 4-Bisphosphate 4-Phosphohydrolase | H2O + 1-phosphatidyl-1D-myo-inositol 3,4-bisphosphate(5-) => 1-phosphatidyl-1D-myo-inositol 3-phosphate(3-) + phosphate | cytosol | 3.1.3.66 | H922_RS13680 | -
HMR_6550: Phosphatidylinositol-3, 4, 5-Trisphosphate 3-Phosphatase | H2O + 1-phosphatidyl-1D-myo-inositol 3,4-bisphosphate(5-) => 1-phosphatidyl-1D-myo-inositol 4-phosphate(3-) + phosphate | cytosol | 3.1.3.67 | WP_003030602.1 | -
PMIPPT: ATP:1-phosphatidyl-1D-myo-inositol-4-phosphate 5-phosphotransferase | ATP + 1-phosphatidyl-1D-myo-inositol 4-phosphate(3-) <=> ADP + H+ + phosphatidylinositol 4,5-bisphosphate | cytosol | - | aroK [WP_003023552.1] | -
MI13PP: Inositol-1, 3-Bisphosphate 3-Phosphatase | H2O + 1D-myo-Inositol 1,3-bisphosphate => 1D-myo-inositol 1-phosphate(2-) + phosphate | cytosol | 3.1.3.64 | WP_003030602.1 | -
MI1PP: Myo-Inositol 1-Phosphatase | H2O + 1D-myo-inositol 1-phosphate(2-) => myo-inositol + phosphate | cytosol | 3.1.3.25 | H922_RS00795 | -
INS2D: inositol 2 dehydrogenase | myo-inositol + NAD+ => 2-Inosose + H+ + NADH | cytosol | 1.1.1.18 | - | -
2INSD: 2-Inosose dehydratase | 2-Inosose => D-2,3-Diketo 4-deoxy-epi-inositol + H2O | cytosol | 4.2.1.44 | - | -
DKDID: D-2,3-Diketo 4-deoxy-epi-inositol dehydratase | D-2,3-Diketo 4-deoxy-epi-inositol + H2O => 2-deoxy-5-keto-D-gluconic acid + H+ | cytosol | 3.7.1 | - | -
D5KGK: 2-Deoxy-5-Keto-D-gluconate kinase | ATP + 2-deoxy-5-keto-D-gluconic acid => ADP + 6-phosphonato-5-dehydro-2-deoxy-D-gluconate(3-) + H+ | cytosol | 2.7.1.92 | - | -
D5KGPA: 2-Deoxy-5-keto-D-gluconate 6-phosphate aldolase | 6-phosphonato-5-dehydro-2-deoxy-D-gluconate(3-) => Dihydroxyacetone phosphate + 3-oxopropanoate | cytosol | 4.1.2.29 | - | -
DKDID2: D-2,3-Dikety 4-deoxy-epi-inisitol dehydratase | D-2,3-Diketo 4-deoxy-epi-inositol + H2O => 5-Deoxy glucuronic acid + H+ | cytosol | 3.7.1.22 | H922_RS09075 | -
MI145PK: Inositol-1, 4, 5-Trisphosphate 3-Kinase | ATP + 1D-myo-inositol 1,4,5-trisphosphate(6-) => ADP + H+ + 1D-myo-inositol 1,3,4,5-tetrakisphosphate(8-) | cytosol | - | H922_RS03035 or WP_003035787.1 | -
MI34PP: Inositol-3, 4-Bisphosphate 4-Phosphatase | H2O + 1D-myo-Inositol 3,4-bisphosphate => 1D-myo-inositol 3-phosphate(2-) + phosphate | cytosol | 3.1.3.66 | H922_RS13680 | -
MI3PP: Myo-Inositol 3-Phosphatase | H2O + 1D-myo-inositol 3-phosphate(2-) => myo-inositol + phosphate | cytosol | 3.1.3.25 | H922_RS00795 | -
MI4PP: Myo-Inositol 4-Phosphatase | H2O + 1D-myo-inositol 4-phosphate(2-) => myo-inositol + phosphate | cytosol | 3.1.3.25 | H922_RS00795 | -
MINOHPPH: myo-Inositol-hexakisphosphate 6-phosphohydrolase | H2O + myo-inositol hexakisphosphate(12-) <=> myo-inositol 1,3,4,5,6-pentakisphosphate(10-) + phosphate | cytosol | - | WP_071524277.1 or H922_RS24375 or H922_RS09515 or serB [WP_003019027.1] or H922_RS22275 | -